Biosynthesis of ansamycins in Helicobacter pylori (strain 52)
Subsystem of Path2Models BMID000000142835, a genome-scale metabolic model of Helicobacter pylori (strain 52). It holds 1 reaction and 1 gene.
The model assigns no subsystems; reactions are grouped by the KEGG pathway of their KEGG reaction, so a group may be only a fragment of its pathway. Arrows are two-way because the pipeline did not curate directions.

- sedoheptulose 7-phosphate(2-) + 1-deoxy-1-imino-D-erythrose 4-phosphate <=> 3-amino-3-deoxy-D-fructose 6-phosphate + D-ribose 5-phosphate in the intracellular. sedoheptulose-7-phosphate:D-glyceraldehyde-3-phosphate glycolaldehydetransferase (EC 2.2.1.-, 2.2.1.1), encoded by HPKB_0365. KEGG R06590.